Glutathione metabolism in an organism or community that the file does not name
Subsystem of azospira_genomic (mishakula-group/community_sampling), a genome-scale metabolic model of an organism or community that the file does not name. It holds 9 reactions and 9 genes.
The model file names no subsystems; reactions are grouped by the subsystem or pathway that their identifiers have in BiGG, VMH, KEGG or MetaCyc, so a group may be only a fragment of its pathway.

reaction | equation | compartment | EC | gene rule | PMID
agri_rxn00186_agri_c0_agri_c: 5-oxo-L-proline amidohydrolase (ATP-hydrolysing) | 5-Oxoproline0 [agri_c] + 0.01 agri_rxn00186_agri_c0_agri_c upper bound [fraction_reaction] + 2 H2O0 [agri_c] + ATP0 [agri_c] → Phosphate0 [agri_c] + H+0 [agri_c] + ADP0 [agri_c] + L-Glutamate0 [agri_c] | several | 3.5.2.9 | agri_NZ_CP026363_1_3257991_3257233 or agri_NZ_CP026363_1_3601125_3600373 | -
agri_rxn00070_agri_c0_agri_c: glutathione:NAD+ oxidoreductase | 2 GSH0 [agri_c] + 0.01 agri_rxn00070_agri_c0_agri_c upper bound [fraction_reaction] + NAD0 [agri_c] ⇌ Oxidized glutathione0 [agri_c] + 0.01 agri_rxn00070_agri_c0_agri_c lower bound [fraction_reaction] + H+0 [agri_c] + NADH0 [agri_c] | several | 1.8.1.7, 1.6.4.2 | agri_NZ_CP026363_1_660981_662372 | -
agri_rxn06527_agri_c0_agri_c: glutathione:protein-disulfide oxidoreductase | Protein dithiol0 [agri_c] + 0.01 agri_rxn06527_agri_c0_agri_c upper bound [fraction_reaction] + Oxidized glutathione0 [agri_c] ⇌ Protein disulfide0 [agri_c] + 0.01 agri_rxn06527_agri_c0_agri_c lower bound [fraction_reaction] + 2 GSH0 [agri_c] | several | 1.8.4.2 | - | -
agri_rxn03983_agri_c0_agri_c: AMP,sulfite:glutathione-disulfide oxidoreductase (adenosine-5'-phosphosulfate-forming) | 0.01 agri_rxn03983_agri_c0_agri_c lower bound [fraction_reaction] + 2 GSH0 [agri_c] + APS0 [agri_c] → H+0 [agri_c] + Oxidized glutathione0 [agri_c] + AMP0 [agri_c] + Sulfite0 [agri_c] | several | 1.8.4.9 | agri_NZ_CP026363_1_1942580_1943281 or agri_NZ_CP026363_1_4259178_4258474 | -
agri_rxn11997_agri_c0_agri_c: (5-Glutamyl)-peptide:amino-acid 5-glutamyltransferase | R-S-Glutathione0 [agri_c] + 0.01 agri_rxn11997_agri_c0_agri_c upper bound [fraction_reaction] + H2O0 [agri_c] + H+0 [agri_c] → R-S-Cysteinylglycine0 [agri_c] + L-Glutamate0 [agri_c] | several | 2.3.2.2 | agri_NZ_CP026363_1_2547230_2548852 or agri_NZ_CP026363_1_901192_899468 | -
agri_rxn12003_agri_c0_agri_c: R04951 | 0.01 agri_rxn12003_agri_c0_agri_c upper bound [fraction_reaction] + H2O0 [agri_c] + R-S-Cysteinylglycine0 [agri_c] ⇌ R-S-Alanine0 [agri_c] + 0.01 agri_rxn12003_agri_c0_agri_c lower bound [fraction_reaction] + H+0 [agri_c] + Glycine0 [agri_c] | several | 3.4.11.1, 3.4.1.1 | agri_NZ_CP026363_1_1547646_1549082 | -
agri_rxn05952_agri_c0_agri_c: glutathione:L-amino-acid 5-glutamyltransferase | L-Amino acid0 [agri_c] + 0.01 agri_rxn05952_agri_c0_agri_c upper bound [fraction_reaction] + GSH0 [agri_c] ⇌ (5-L-Glutamyl)-L-amino acid0 [agri_c] + 0.01 agri_rxn05952_agri_c0_agri_c lower bound [fraction_reaction] + Cys-Gly0 [agri_c] | several | 2.3.2.2 | agri_NZ_CP026363_1_2547230_2548852 or agri_NZ_CP026363_1_901192_899468 | -
agri_rxn15022_agri_c0_agri_c: Isocitrate:NADP+ oxidoreductase (decarboxylating) | D-threo-Isocitric acid0 [agri_c] + 0.01 agri_rxn15022_agri_c0_agri_c upper bound [fraction_reaction] + NADP0 [agri_c] → CO20 [agri_c] + 2-Oxoglutarate0 [agri_c] + NADPH0 [agri_c] | several | 1.1.1.42 | agri_NZ_CP026363_1_4498803_4497526 | -
agri_rxn15023_agri_c0_agri_c: Isocitrate:NADP+ oxidoreductase (decarboxylating) | D-erythro-Isocitric acid0 [agri_c] + 0.01 agri_rxn15023_agri_c0_agri_c upper bound [fraction_reaction] + NADP0 [agri_c] → CO20 [agri_c] + 2-Oxoglutarate0 [agri_c] + NADPH0 [agri_c] | several | 1.1.1.42 | agri_NZ_CP026363_1_4498803_4497526 | -